protein (wtscott31/megasphaera-mjr8396c-gem): odd iso-branched-chain fatty acid biosynthesis
Organism: an organism or community that the file does not name
41 reactions and 7 genes.

1. L-Leucine:2-oxoglutarate aminotransferase (rxn00806_c0), EC 2.6.1.42
   2-Oxoglutarate + L-Leucine <=> L-Glutamate + 4MOP  (cytosol)
   Genes: WP_003809399.1

2. L-Valine:2-oxoglutarate aminotransferase (rxn00903_c0), EC 2.6.1.42
   2-Oxoglutarate + L-Valine <=> L-Glutamate + 3-Methyl-2-oxobutanoate  (cytosol)
   Genes: WP_003809399.1

3. L-Isoleucine:2-oxoglutarate aminotransferase (rxn01575_c0), EC 2.6.1.42
   2-Oxoglutarate + L-Isoleucine <=> L-Glutamate + 3MOP  (cytosol)
   Genes: WP_003809399.1

4. Butyryl-[acyl-carrier protein]:malonyl-CoA C-acyltransferase(decarboxylating, oxoacyl- and enoyl-reducing) (rxn05322_c0), EC 2.3.1.85, 2.3.1.86
   H+ + NADH + But-2-enoyl-[acyl-carrier protein] => NAD + Butyryl-ACP  (cytosol)
   Genes: WP_003809451.1 or WP_033499457.1 or WP_038444020.1 or WP_038444429.1 or WP_038445168.1

5. butyryl-[acyl-carrier protein]:malonyl-[acyl-carrier-protein] C-acyltransferase (decarboxylating) (rxn05346_c0), EC 2.3.1.85, 2.3.1.86
   H+ + Butyryl-ACP + Malonyl-acyl-carrierprotein- => CO2 + 3-Oxohexanoyl-[acp] + ACP  (cytosol)
   Genes: WP_003809451.1 or WP_033499457.1 or WP_038444429.1 or WP_038445168.1

6. (3R)-3-Hydroxyhexanoyl-[acyl-carrier-protein]:NADP+ oxidoreductase (rxn05337_c0), EC 2.3.1.85, 2.3.1.86
   NADP + D-3-Hydroxyhexanoyl-[acp] <=> H+ + NADPH + 3-Oxohexanoyl-[acp]  (cytosol)
   Genes: WP_003809451.1 or WP_033499457.1 or WP_038444020.1 or WP_038444429.1 or WP_038445168.1

7. Dodecanoyl-[acyl-carrier protein]:malonyl-CoA C-acyltransferase(decarboxylating, oxoacyl- and enoyl-reducing) (rxn05324_c0), EC 2.3.1.85, 2.3.1.86
   H+ + NADH + (2E)-Dodecenoyl-[acp] => NAD + Dodecanoyl-ACP  (cytosol)
   Genes: WP_003809451.1 or WP_033499457.1 or WP_038444020.1 or WP_038444429.1 or WP_038445168.1

8. dodecanoyl-[acyl-carrier-protein]:malonyl-[acyl-carrier-protein] C-acyltransferase (decarboxylating) (rxn05345_c0), EC 2.3.1.85, 2.3.1.86
   H+ + Dodecanoyl-ACP + Malonyl-acyl-carrierprotein- => CO2 + 3-oxotetradecanoyl-acp + ACP  (cytosol)
   Genes: WP_003809451.1 or WP_033499457.1 or WP_038444429.1 or WP_038445168.1

9. (3R)-3-Hydroxytetradecanoyl-[acyl-carrier-protein]:NADP+ oxidoreductase (rxn05342_c0), EC 2.3.1.85, 2.3.1.86
   NADP + HMA <=> H+ + NADPH + 3-oxotetradecanoyl-acp  (cytosol)
   Genes: WP_003809451.1 or WP_033499457.1 or WP_038444020.1 or WP_038444429.1 or WP_038445168.1

10. Dodecanoyl-[acyl-carrier-protein] hydrolase (rxn06556_c0), EC 3.1.2.21
   H2O + Dodecanoyl-ACP => H+ + ACP + ddca  (cytosol)
   Genes: WP_038445502.1

11. (3R)-3-Hydroxybutanoyl-[acyl-carrier-protein] hydro-lyase (rxn05330_c0), EC 2.3.1.85, 2.3.1.86
   D-3-Hydroxyhexanoyl-[acp] <=> H2O + (2E)-Hexenoyl-[acp]  (cytosol)
   Genes: WP_003809451.1 or WP_033499457.1 or WP_038444020.1 or WP_038444429.1 or WP_038445168.1

12. Hexanoyl-[acyl-carrier protein]:malonyl-CoA C-acyltransferase(decarboxylating, oxoacyl- and enoyl-reducing) (rxn05326_c0), EC 2.3.1.85, 2.3.1.86
   H+ + NADH + (2E)-Hexenoyl-[acp] => NAD + Hexanoyl-ACP  (cytosol)
   Genes: WP_003809451.1 or WP_033499457.1 or WP_038444020.1 or WP_038444429.1 or WP_038445168.1

13. hexanoyl-[acyl-carrier protein]:malonyl-[acyl-carrier-protein] C-acyltransferase (decarboxylating) (rxn05350_c0), EC 2.3.1.85, 2.3.1.86
   H+ + Hexanoyl-ACP + Malonyl-acyl-carrierprotein- => CO2 + 3-oxooctanoyl-acp + ACP  (cytosol)
   Genes: WP_003809451.1 or WP_033499457.1 or WP_038444429.1 or WP_038445168.1

14. (3R)-3-Hydroxyoctanoyl-[acyl-carrier-protein]:NADP+ oxidoreductase (rxn05341_c0), EC 2.3.1.85, 2.3.1.86
   NADP + (R)-3-Hydroxyoctanoyl-[acyl-carrier protein] <=> H+ + NADPH + 3-oxooctanoyl-acp  (cytosol)
   Genes: WP_003809451.1 or WP_033499457.1 or WP_038444020.1 or WP_038444429.1 or WP_038445168.1

15. Hexanoyl-[acyl-carrier protein]:oxoacyl- and enoyl-reducing and thioester-hydrolysing) (rxn05357_c0), EC 2.3.1.85, 2.3.1.86
   H+ + NADPH + (2E)-Hexenoyl-[acp] => NADP + Hexanoyl-ACP  (cytosol)
   Genes: WP_003809451.1 or WP_033499457.1 or WP_038444020.1 or WP_038444429.1 or WP_038445168.1

16. (3R)-3-Hydroxypalmitoyl-[acyl-carrier-protein] hydro-lyase (rxn05332_c0), EC 2.3.1.85, 2.3.1.86
   R-3-hydroxypalmitoyl-acyl-carrierprotein- <=> H2O + (2E)-Hexadecenoyl-[acp]  (cytosol)
   Genes: WP_003809451.1 or WP_033499457.1 or WP_038444020.1 or WP_038444429.1 or WP_038445168.1

17. Hexadecanoyl-[acyl-carrier protein]:malonyl-CoA C-acyltransferase(decarboxylating, oxoacyl- and enoyl-reducing) (rxn05328_c0), EC 2.3.1.85, 2.3.1.86
   H+ + NADH + (2E)-Hexadecenoyl-[acp] => NAD + hexadecanoyl-acp  (cytosol)
   Genes: WP_003809451.1 or WP_033499457.1 or WP_038444020.1 or WP_038444429.1 or WP_038445168.1

18. Hexadecanoyl-[acyl-carrier protein:malonyl-CoA C-acyltransferase(decarboxylating, oxoacyl- and enoyl-reducing and thioester-hydrolysing) (rxn05354_c0), EC 2.3.1.85, 2.3.1.86
   H+ + NADPH + (2E)-Hexadecenoyl-[acp] => NADP + hexadecanoyl-acp  (cytosol)
   Genes: WP_003809451.1 or WP_033499457.1 or WP_038444020.1 or WP_038444429.1 or WP_038445168.1

19. (3R)-3-Hydroxybutanoyl-[acyl-carrier-protein] hydro-lyase (rxn05334_c0), EC 2.3.1.85, 2.3.1.86
   (R)-3-Hydroxyoctanoyl-[acyl-carrier protein] => H2O + (2E)-Octenoyl-[acp]  (cytosol)
   Genes: WP_003809451.1 or WP_033499457.1 or WP_038444020.1 or WP_038444429.1 or WP_038445168.1

20. Octanoyl-[acyl-carrier protein]:malonyl-CoA C-acyltransferase(decarboxylating, oxoacyl- and enoyl-reducing) (rxn05325_c0), EC 2.3.1.85, 2.3.1.86
   H+ + NADH + (2E)-Octenoyl-[acp] => NAD + Octanoyl-ACP  (cytosol)
   Genes: WP_003809451.1 or WP_033499457.1 or WP_038444020.1 or WP_038444429.1 or WP_038445168.1

21. Octanoyl-[acyl-carrier protein]:malonyl-[acyl-carrier-protein] C-acyltransferase (decarboxylating) (rxn05343_c0), EC 2.3.1.85, 2.3.1.86
   H+ + Octanoyl-ACP + Malonyl-acyl-carrierprotein- => CO2 + 3-oxodecanoyl-acp + ACP  (cytosol)
   Genes: WP_003809451.1 or WP_033499457.1 or WP_038444429.1 or WP_038445168.1

22. (3R)-3-Hydroxydecanoyl-[acyl-carrier-protein]:NADP+ oxidoreductase (rxn05338_c0), EC 2.3.1.85, 2.3.1.86
   H+ + NADPH + 3-oxodecanoyl-acp => NADP + (R)-3-Hydroxydecanoyl-[acyl-carrier protein]  (cytosol)
   Genes: WP_003809451.1 or WP_033499457.1 or WP_038444020.1 or WP_038444429.1 or WP_038445168.1

23. (3R)-3-Hydroxybutanoyl-[acyl-carrier-protein] hydro-lyase (rxn05333_c0), EC 2.3.1.85, 2.3.1.86
   (R)-3-Hydroxydecanoyl-[acyl-carrier protein] <=> H2O + (2E)-Decenoyl-[acp]  (cytosol)
   Genes: WP_003809451.1 or WP_033499457.1 or WP_038444020.1 or WP_038444429.1 or WP_038445168.1

24. Decanoyl-[acyl-carrier protein]:malonyl-CoA C-acyltransferase(decarboxylating, oxoacyl- and enoyl-reducing) (rxn05327_c0), EC 2.3.1.85, 2.3.1.86
   H+ + NADH + (2E)-Decenoyl-[acp] => NAD + Decanoyl-ACP  (cytosol)
   Genes: WP_003809451.1 or WP_033499457.1 or WP_038444020.1 or WP_038444429.1 or WP_038445168.1

25. Decanoyl-[acyl-carrier protein]:malonyl-[acyl-carrier-protein] C-acyltransferase (decarboxylating) (rxn05348_c0), EC 2.3.1.85, 2.3.1.86
   H+ + Decanoyl-ACP + Malonyl-acyl-carrierprotein- => CO2 + 3-oxododecanoyl-acp + ACP  (cytosol)
   Genes: WP_003809451.1 or WP_033499457.1 or WP_038444429.1 or WP_038445168.1

26. (3R)-3-Hydroxydodecanoyl-[acyl-carrier-protein]:NADP+ oxidoreductase (rxn05340_c0), EC 2.3.1.85, 2.3.1.86
   NADP + D-3-Hydroxydodecanoyl-[acp] <=> H+ + NADPH + 3-oxododecanoyl-acp  (cytosol)
   Genes: WP_003809451.1 or WP_033499457.1 or WP_038444020.1 or WP_038444429.1 or WP_038445168.1

27. fatty-acyl-ACP hydrolase (rxn08433_c0), EC 3.1.2.14
   H2O + Decanoyl-ACP => H+ + ACP + Decanoate  (cytosol)

28. Decanoyl-[acyl-carrier protein]:malonyl-CoA C-acyltransferase(decarboxylating, oxoacyl- and enoyl-reducing and thioester-hydrolysing) (rxn05356_c0), EC 2.3.1.85, 2.3.1.86
   H+ + NADPH + (2E)-Decenoyl-[acp] => NADP + Decanoyl-ACP  (cytosol)
   Genes: WP_003809451.1 or WP_033499457.1 or WP_038444020.1 or WP_038444429.1 or WP_038445168.1

29. fatty-acyl-ACP hydrolase (rxn08438_c0), EC 3.1.2.14
   H2O + Octanoyl-ACP => H+ + ACP + octanoate  (cytosol)

30. Octanoyl-[acyl-carrier protein]:malonyl-CoA C-acyltransferase(decarboxylating, oxoacyl- and enoyl-reducing and thioester-hydrolysing) (rxn05352_c0), EC 2.3.1.85, 2.3.1.86
   H+ + NADPH + (2E)-Octenoyl-[acp] => NADP + Octanoyl-ACP  (cytosol)
   Genes: WP_003809451.1 or WP_033499457.1 or WP_038444020.1 or WP_038444429.1 or WP_038445168.1

31. (3R)-3-Hydroxypalmitoyl-[acyl-carrier-protein] hydro-lyase (rxn05335_c0), EC 2.3.1.85, 2.3.1.86
   HMA <=> H2O + (2E)-Tetradecenoyl-[acp]  (cytosol)
   Genes: WP_003809451.1 or WP_033499457.1 or WP_038444020.1 or WP_038444429.1 or WP_038445168.1

32. Tetradecanoyl-[acyl-carrier protein]:malonyl-CoA C-acyltransferase(decarboxylating, oxoacyl- and enoyl-reducing) (rxn05323_c0), EC 2.3.1.85, 2.3.1.86
   H+ + NADH + (2E)-Tetradecenoyl-[acp] => NAD + Myristoyl-ACP  (cytosol)
   Genes: WP_003809451.1 or WP_033499457.1 or WP_038444020.1 or WP_038444429.1 or WP_038445168.1

33. Tetradecanoyl-[acyl-carrier protein]:malonyl-[acyl-carrier-protein] C-acyltransferase (decarboxylating) (rxn05344_c0), EC 2.3.1.85, 2.3.1.86
   H+ + Myristoyl-ACP + Malonyl-acyl-carrierprotein- => CO2 + 3-oxohexadecanoyl-acp + ACP  (cytosol)
   Genes: WP_003809451.1 or WP_033499457.1 or WP_038444429.1 or WP_038445168.1

34. (3R)-3-Hydroxypalmitoyl-[acyl-carrier-protein]:NADP+ oxidoreductase (rxn05336_c0), EC 2.3.1.85, 2.3.1.86
   NADP + R-3-hydroxypalmitoyl-acyl-carrierprotein- <=> H+ + NADPH + 3-oxohexadecanoyl-acp  (cytosol)
   Genes: WP_003809451.1 or WP_033499457.1 or WP_038444020.1 or WP_038444429.1 or WP_038445168.1

35. fatty-acyl-ACP hydrolase (rxn08434_c0), EC 3.1.2.14
   H2O + Myristoyl-ACP => H+ + ACP + Myristic acid  (cytosol)

36. Tetradecanoyl-[acyl-carrier protein]:malonyl-CoA C-acyltransferase(decarboxylating, oxoacyl- and enoyl-reducing and thioester-hydrolysing) (rxn05351_c0), EC 2.3.1.85, 2.3.1.86
   H+ + NADPH + (2E)-Tetradecenoyl-[acp] => NADP + Myristoyl-ACP  (cytosol)
   Genes: WP_003809451.1 or WP_033499457.1 or WP_038444020.1 or WP_038444429.1 or WP_038445168.1

37. (3R)-3-Hydroxybutanoyl-[acyl-carrier protein]:NADP+ oxidoreductase (rxn05339_c0), EC 2.3.1.85, 2.3.1.86
   NADP + (R)-3-Hydroxybutanoyl-[acyl-carrier protein] <=> H+ + NADPH + Acetoacetyl-ACP  (cytosol)
   Genes: WP_003809451.1 or WP_033499457.1 or WP_038444020.1 or WP_038444429.1 or WP_038445168.1

38. Acyl-[acyl-carrier-protein]:malonyl-[acyl-carrier-protein] C-acyltransferase (decarboxylating) (rxn05347_c0), EC 2.3.1.85, 2.3.1.86
   H+ + Malonyl-acyl-carrierprotein- + Acetyl-ACP => CO2 + Acetoacetyl-ACP + ACP  (cytosol)
   Genes: WP_003809451.1 or WP_033499457.1 or WP_038444429.1 or WP_038445168.1

39. Dodecanoyl-[acyl-carrier protein]: malonyl-CoA C-acyltransferase(decarboxylating, oxoacyl- and enoyl-reducing and thioester-hydrolysing) (rxn05355_c0), EC 2.3.1.85, 2.3.1.86
   H+ + NADPH + (2E)-Dodecenoyl-[acp] => NADP + Dodecanoyl-ACP  (cytosol)
   Genes: WP_003809451.1 or WP_033499457.1 or WP_038444020.1 or WP_038444429.1 or WP_038445168.1

40. fatty-acyl-ACP hydrolase (rxn09456_c0), EC 3.1.2.14
   H2O + Octadecanoyl-ACP => H+ + ACP + ocdca  (cytosol)

41. RXN-9548 (rxn34724_c0), EC 3.1.2.14
   H2O + Stearoyl-[acyl-carrier protein] => H+ + ACP + ocdca  (cytosol)

Genes: WP_003809399.1, WP_003809451.1, WP_033499457.1, WP_038444020.1, WP_038444429.1, WP_038445168.1, WP_038445502.1